Valine Biosynthesis (SMP0395001, PW405325)

Organism: Providencia rettgeri DSM 1131
Category: Metabolite Pathway / Metabolic
Propagated by homology from SMP0000832

Description
The pathway of valine biosynthesis starts with pyruvic acid interacting with a hydrogen ion through a acetolactate synthase / acetohydroxybutanoate synthase or a acetohydroxybutanoate synthase / acetolactate synthase resulting in the release of carbon dioxide and (S)-2-acetolactate. The latter compound then interacts with a hydrogen ion through an NADPH driven acetohydroxy acid isomeroreductase resulting in the release of a NADP and an (R) 2,3-dihydroxy-3-methylvalerate. The latter compound is then dehydrated by a dihydroxy acid dehydratase resulting in the release of water and isovaleric acid. Isovaleric acid interacts with an L-glutamic acid through a Valine Transaminase resulting in a oxoglutaric acid and an L-valine. L-valine is then transported into the periplasmic space through a L-valine efflux transporter.